Phosphonate and phosphinate metabolism in Clostridium paraputrificum (metagenomic species pangenome msp_0347)
Subsystem of Gut microbiome atlas model msp_0347, a genome-scale metabolic model of Clostridium paraputrificum (metagenomic species pangenome msp_0347). It holds 4 reactions.
The model file names no subsystems; reactions are grouped by the subsystem or pathway that their identifiers have in BiGG, VMH, KEGG or MetaCyc, so a group may be only a fragment of its pathway.

1. Phosphoenolpyruvate 2,3-phosphonomutase, EC 5.4.2.9
   Phosphoenolpyruvate → H+ + 3-Phosphonopyruvate  (cytosol)

2. 3-phosphonopyruvate carboxy-lyase, EC 4.1.1.82
   H+ + 3-Phosphonopyruvate → CO2 + Phosphonoacetaldehyde  (cytosol)

3. (2-Aminoethyl)phosphonate:pyruvate aminotransferase, EC 2.6.1.37
   Pyruvate + Ciliatine ⇌ L-Alanine + Phosphonoacetaldehyde  (cytosol)

4. acetyl-CoA:demethylphosphinothricin N-acetyltransferase, EC 2.3.1.-, 2.3.1.183
   Acetyl-CoA + Demethylphosphinothricin ⇌ CoA + N-Adpt  (cytosol)